SRR9220244.asm1 (Gibbons-Lab/2021_microbiome_course_data): Alternate Carbon Metabolism (part 1 of 2)
Organism: an organism or community that the file does not name
208 reactions and 243 genes.
The model file names no subsystems; reactions are grouped by the subsystem or pathway that their identifiers have in BiGG, VMH, KEGG or MetaCyc, so a group may be only a fragment of its pathway.

1. S-Propane-1,2-diol facilitated transport (12PPDt)
   (S)-Propane-1,2-diol [extracellular space] <=> (S)-Propane-1,2-diol [cytosol]
   Genes: k141_3_29
   MetaNetX MNXR94684

2. Lacaldehyde reductase (S-propane-1,2-diol forming) (LCARS), EC 1.1.1.77
   H+ + L-Lactaldehyde + NADH <=> (S)-Propane-1,2-diol + NAD+  (cytosol)
   Genes: k141_237_15 or k141_257_77
   Rhea 15933, 15934; KEGG R02258; MetaNetX MNXR95714

3. 1,3-propanediol dehydrogenase (13PPDH2)
   3-Hydroxypropanal + H+ + NADPH <=> 1,3-Propanediol + NADP+  (cytosol)
   Genes: k141_124_23

4. 2-dehydro-D-gluconate reductase (NADH) (2DGLCNRx)
   2-Dehydro-D-gluconate + H+ + NADH => D-Gluconate + NAD+  (cytosol)
   Genes: k141_217_21
   Rhea 27910, 27911; MetaNetX MNXR94783

5. 5-keto-D-gluconate 5-reductase (5DKGR)
   D-Gluconate + NAD+ <=> 5-Dehydro-D-gluconate + H+ + NADH  (cytosol)
   Genes: k141_257_31 or k141_64_120

6. 5-dehydro-D-gluconate reductase (5DGLCNR), EC 1.1.1.69
   5-Dehydro-D-gluconate + H+ + NADPH => D-Gluconate + NADP+  (cytosol)
   Genes: k141_64_120
   Rhea 23936, 23937; KEGG R01740; MetaNetX MNXR95065

7. Gluconokinase (GNK), EC 2.7.1.12
   ATP + D-Gluconate => 6-Phospho-D-gluconate + ADP + H+  (cytosol)
   Genes: k141_182_97 or k141_64_122
   Rhea 19433, 19434; KEGG R01737; MetaNetX MNXR100390

8. Phosphogluconate phosphatase (GNP)
   6-Phospho-D-gluconate + H2O => D-Gluconate + Phosphate  (cytosol)
   Genes: k141_208_32 or k141_64_34

9. L-idonate 5-dehydrogenase (IDOND), EC 1.1.1.264, 1.1.1.366
   5-Dehydro-D-gluconate + H+ + NADH <=> L-Idonate + NAD+  (cytosol)
   Rhea 21172, 21173; KEGG R05683; MetaNetX MNXR100801

10. 2-dehydro-D-gluconate reductase (NADPH) (2DGLCNRy), EC 1.1.1.215
   2-Dehydro-D-gluconate + H+ + NADPH => D-Gluconate + NADP+  (cytosol)
   Genes: k141_217_21
   Rhea 16653, 16654; KEGG R01739; MetaNetX MNXR94784

11. 2hh24dd hydratase (2HH24DDH1)
   2-Hydroxyhepta-2-4-dienedioate + H2O => 2,4-Dihydroxyhept-2-enedioate  (cytosol)
   Genes: k141_237_9
   MetaNetX MNXR137939

12. 2,4-dihydroxyhept-2-ene-1,7-dioic acid aldolase (DHEDAA), EC 4.1.2.52
   2,4-Dihydroxyhept-2-enedioate => Pyruvate + Succinic semialdehyde  (cytosol)
   Genes: k141_130_60
   KEGG R01647; MetaNetX MNXR138233

13. 2-dehydro-3-deoxy-6-phosphogalactonate aldolase (DDPGALA), EC 4.1.2.21, 4.1.2.55
   2-Dehydro-3-deoxy-D-galactonate 6-phosphate <=> Glyceraldehyde 3-phosphate + Pyruvate  (cytosol)
   Genes: k141_215_16
   Rhea 24464, 24465; KEGG R01064; MetaNetX MNXR97220

14. Glyceraldehyde-3-phosphate phosphatase (GAPP)
   Glyceraldehyde 3-phosphate + H2O => D-Glyceraldehyde + Phosphate  (cytosol)
   Genes: k141_90_35

15. Alcohol dehydrogenase (glycerol) (ALCD19), EC 1.1.1.21, 1.1.1.72
   D-Glyceraldehyde + H+ + NADH <=> Glycerol + NAD+  (cytosol)
   Genes: k141_124_23 or k141_143_22 or k141_146_10 or k141_147_47 or k141_237_15 or k141_238_11 or k141_238_13 or k141_268_24
   Rhea 30027, 30028; KEGG R01036; MetaNetX MNXR95709

16. Glycerol dehydrogenase (GLYCDx), EC 1.1.1.6
   Glycerol + NAD+ => Dihydroxyacetone + H+ + NADH  (cytosol)
   Genes: k141_182_168 or k141_196_28 or k141_3_51
   Rhea 13769, 13770; KEGG R01034; MetaNetX MNXR100326

17. Dihydroxyacetone phosphotransferase (DHAPT), EC 2.7.1.121
   Dihydroxyacetone + Phosphoenolpyruvate => Dihydroxyacetone phosphate + Pyruvate  (cytosol)
   Genes: (k141_85_16 and k141_85_17) or (k141_258_14 and k141_85_16 and k141_85_17) or (k141_258_13 and k141_258_14 and k141_85_16 and k141_85_17 and k141_85_18)
   Rhea 18381, 18382; KEGG R01012; MetaNetX MNXR97364

18. Alkaline phosphatase (ALKP), EC 3.1.3.1, 3.1.3.2
   Dihydroxyacetone phosphate + H2O => Dihydroxyacetone + Phosphate  (cytosol)
   Genes: k141_237_35 or k141_64_34
   Rhea 51728, 51729; KEGG R01010; MetaNetX MNXR95764

19. L-fuculose 1-phosphate aldolase (FCLPA), EC 4.1.2.17
   L-Fuculose 1-phosphate <=> Dihydroxyacetone phosphate + L-Lactaldehyde  (cytosol)
   Genes: k141_257_76 or k141_39_6 or k141_64_80
   Rhea 12933, 12934; KEGG R02262; MetaNetX MNXR99470

20. Glycerol-3-phosphate dehydrogenase (NADP) (G3PD2), EC 1.1.1.94
   Glycerol 3-phosphate + NADP+ <=> Dihydroxyacetone phosphate + H+ + NADPH  (cytosol)
   Genes: k141_273_55
   Rhea 11096, 11097; KEGG R00844; MetaNetX MNXR99877

21. Rhamnulose-1-phosphate aldolase (RMPA), EC 4.1.2.19
   L-Rhamnulose 1-phosphate <=> Dihydroxyacetone phosphate + L-Lactaldehyde  (cytosol)
   Genes: k141_3_3 or k141_3_5
   Rhea 19689, 19690; KEGG R02263; MetaNetX MNXR104043

22. Tagatose-bisphosphate aldolase (TGBPA), EC 4.1.2.40
   D-Tagatose 1,6-biphosphate <=> Dihydroxyacetone phosphate + Glyceraldehyde 3-phosphate  (cytosol)
   Genes: k141_93_41 or (k141_143_13 and k141_225_2) or (k141_143_13 and k141_93_34) or (k141_225_2 and k141_225_3) or (k141_93_34 and k141_93_41)
   Rhea 22948, 22949; KEGG R01069; MetaNetX MNXR104798

23. Lactaldehyde dehydrogenase (LCADi), EC 1.2.1.22
   H2O + L-Lactaldehyde + NAD+ => 2 H+ + L-Lactate + NADH  (cytosol)
   Genes: k141_133_12 or k141_238_13 or k141_254_51 or k141_4_9
   Rhea 14277, 14278; KEGG R01446; MetaNetX MNXR101018

24. Lacaldehyde reductase (S-propane-1,2-diol forming) (LCARSyi)
   H+ + L-Lactaldehyde + NADPH => (S)-Propane-1,2-diol + NADP+  (cytosol)
   Genes: k141_198_5

25. Methylisocitrate lyase (MCITL2), EC 4.1.3.30
   Methylisocitrate <=> Pyruvate + Succinate  (cytosol)
   Genes: k141_87_13
   Rhea 16809, 16810; KEGG R00409; MetaNetX MNXR101415

26. 3-oxoacid CoA-transferase (Succinyl-CoA: 3-methylbutanoate) (OCOAT2r)
   3-Methylbutanoic acid + Succinyl-CoA <=> Isovaleryl-CoA + Succinate  (cytosol)
   Genes: k141_108_4
   MetaNetX MNXR102149

27. 3-Methylbutanoyl-CoA:(acceptor) 2,3-oxidoreductase (MBCOAi), EC 1.3.8.4, 1.3.8.7, 1.3.99.10
   FAD + Isovaleryl-CoA <=> 3-Methylbut-2-enoyl-CoA + FADH2  (cytosol)
   Genes: k141_277_72
   Rhea 12276, 12277; KEGG R04095; MetaNetX MNXR95318

28. Propanoyl-CoA: succinate CoA-transferase (PPCSCT), EC 2.8.3.1
   Propanoyl-CoA + Succinate => Propionate (n-C3:0) + Succinyl-CoA  (cytosol)
   Genes: k141_108_4
   MetaNetX MNXR103103

29. Acetate-CoA ligase (ADP-forming) (ACCOAL), EC 6.2.1.13
   ATP + CoA + Propionate (n-C3:0) => ADP + Phosphate + Propanoyl-CoA  (cytosol)
   Genes: k141_39_135
   MetaNetX MNXR95221

30. 2-methylcitrate synthase (MCITS), EC 2.3.3.5
   H2O + Oxaloacetate + Propanoyl-CoA => 2-Methylcitrate + CoA + H+  (cytosol)
   Genes: k141_197_166
   Rhea 23780, 23781; KEGG R00931; MetaNetX MNXR101417

31. 2-methylcitrate dehydratase (MCITD), EC 4.2.1.79
   2-Methylcitrate => Cis-2-Methylaconitate + H2O  (cytosol)
   Rhea 17725, 17726; KEGG R04424; MetaNetX MNXR101413

32. 2-methylisocitrate dehydratase (MICITDr), EC 4.2.1.99
   Cis-2-Methylaconitate + H2O <=> Methylisocitrate  (cytosol)
   Genes: k141_197_109 or k141_245_19 or k141_254_22
   Rhea 17941, 17942; KEGG R04425; MetaNetX MNXR101580

33. Propanoyl-CoA:NADP+ 2-oxidoreductase (PCNO), EC 1.3.1.-, 1.3.1.84
   NADP+ + Propanoyl-CoA <=> H+ + NADPH + Propenoyl-CoA  (cytosol)
   Genes: k141_143_22
   Rhea 26454, 26455; KEGG R00919; MetaNetX MNXR102415

34. Phosphate acetyltransferase (PTA2), EC 2.3.1.222, 2.3.1.8
   Phosphate + Propanoyl-CoA => CoA + Propanoyl phosphate  (cytosol)
   Genes: k141_130_110 or k141_132_4 or k141_133_4
   Rhea 28046, 28047; KEGG R00921; MetaNetX MNXR102416

35. Propionate kinase (PPAKr), EC 2.7.2.15
   ADP + Propanoyl phosphate <=> ATP + Propionate (n-C3:0)  (cytosol)
   Genes: k141_130_109 or k141_133_9 or k141_90_203 or k141_93_20
   MetaNetX MNXR95897

36. Methylmalonyl-CoA mutase (MMM)
   Succinyl-CoA => (S)-Methylmalonyl-CoA  (cytosol)
   Genes: k141_108_7
   MetaNetX MNXR101660

37. Methylmalonyl-CoA decarboxylase (MMCD), EC 4.1.1.41, 4.1.1.9
   H+ + (S)-Methylmalonyl-CoA => CO2 + Propanoyl-CoA  (cytosol)
   Genes: k141_108_5
   Rhea 21396, 21397; KEGG R00923; MetaNetX MNXR101656

38. Methylmalonyl-CoA epimerase (MME), EC 5.1.99.1
   (R)-Methylmalonyl-CoA <=> (S)-Methylmalonyl-CoA  (cytosol)
   Rhea 20553, 20554; KEGG R02765; MetaNetX MNXR101657

39. Methylmalonyl-CoA mutase (MMM2), EC 5.4.99.2
   Succinyl-CoA => (R)-Methylmalonyl-CoA  (cytosol)
   Genes: k141_108_7
   Rhea 22888, 22889; KEGG R00833; MetaNetX MNXR101661

40. Glycerol kinase (GLYK), EC 2.7.1.30
   ATP + Glycerol => ADP + Glycerol 3-phosphate + H+  (cytosol)
   Genes: k141_257_73 or k141_3_28 or k141_64_122
   Rhea 21644, 21645; KEGG R00847; MetaNetX MNXR100348

41. Glycerol-3-phosphatase (G3PT), EC 3.1.3.2, 3.1.3.21
   Glycerol 3-phosphate + H2O => Glycerol + Phosphate  (cytosol)
   Genes: k141_130_106 or k141_197_56 or k141_260_29
   KEGG R00841; MetaNetX MNXR99894

42. 3-hydroxycinnamate hydroxylase (3HCINNMH), EC 1.14.13.127
   3-hydroxycinnamic acid + H+ + NADH + O2 => 2,3-dihydroxicinnamic acid + H2O + NAD+  (cytosol)
   Genes: k141_237_6
   Rhea 27846, 27847; KEGG R06787; MetaNetX MNXR94893

43. 2,3-dihydroxycinnamate 1,2-dioxygenase (DHCINDO), EC 1.13.11.16
   2,3-dihydroxicinnamic acid + O2 => H+ + 2-hydroxy-6-ketononatrienedioate  (cytosol)
   Genes: k141_237_7
   KEGG R06788; MetaNetX MNXR97379

44. 2-hydroxy-6-ketononotrienedioate hydrolase (HKNTDH), EC 3.7.1.14
   H2O + 2-hydroxy-6-ketononatrienedioate => Fumarate + H+ + 2-Oxopent-4-enoate  (cytosol)
   Genes: k141_237_8
   MetaNetX MNXR138519

45. 2-oxopent-4-enoate hydratase (OP4ENH), EC 4.2.1.80
   H2O + 2-Oxopent-4-enoate => 4-Hydroxy-2-oxopentanoate  (cytosol)
   Genes: k141_237_9
   Rhea 22580, 22581; MetaNetX MNXR126136

46. 4-hydroxy-2-oxopentanoate aldolase (HOPNTAL), EC 4.1.2.n4, 4.1.3.39
   4-Hydroxy-2-oxopentanoate => Acetaldehyde + Pyruvate  (cytosol)
   Genes: k141_237_11
   KEGG R00750; MetaNetX MNXR100679

47. Aldehyde dehydrogenase (acetaldehyde, NAD) (ALDD2x), EC 1.2.1.3, 1.2.1.5
   Acetaldehyde + H2O + NAD+ => Acetate + 2 H+ + NADH  (cytosol)
   Genes: k141_133_12 or k141_238_13 or k141_254_51 or k141_258_43 or k141_64_4 or k141_90_54
   Rhea 25294, 25295; KEGG R00710; MetaNetX MNXR95749

48. Aldehyde dehydrogenase (acetaldehyde, NADP) (ALDD2y), EC 1.2.1.-, 1.2.1.4, 1.2.1.5
   Acetaldehyde + H2O + NADP+ => Acetate + 2 H+ + NADPH  (cytosol)
   Genes: k141_124_17 or k141_124_23 or k141_133_12 or k141_198_5 or k141_200_15 or k141_238_13 or k141_254_51
   Rhea 25298, 25299; KEGG R00711; MetaNetX MNXR95750

49. 3-(3-hydroxy-phenyl)propionate hydroxylase (3HPPPNH), EC 1.14.13.127
   3-(3-hydroxy-phenyl)propionate + H+ + NADH + O2 => 3-(2,3-Dihydroxyphenyl)propanoate + H2O + NAD+  (cytosol)
   Genes: k141_237_6
   Rhea 24785, 24786; KEGG R06786; MetaNetX MNXR94903

50. 2,3-dihydroxypheylpropionate 1,2-dioxygenase (HPPPNDO), EC 1.13.11.16
   3-(2,3-Dihydroxyphenyl)propanoate + O2 => H+ + 2-Hydroxy-6-oxonona-2,4-diene-1,9-dioate  (cytosol)
   Genes: k141_237_7
   Rhea 23840, 23841; KEGG R04376; MetaNetX MNXR100695

51. 2-hydroxy-6-ketonona-2,4-dienedioic acid hydrolase (HKNDDH), EC 3.7.1.14
   H2O + 2-Hydroxy-6-oxonona-2,4-diene-1,9-dioate => H+ + 2-Oxopent-4-enoate + Succinate  (cytosol)
   Genes: k141_237_8
   MetaNetX MNXR138518

52. Alpha-amylase (AAMYL)
   1,4-alpha-D-glucan => Maltohexaose  (cytosol)
   Genes: k141_90_229
   MetaNetX MNXR95153

53. Amylomaltase (maltohexaose) (AMALT4), EC 2.4.1.25
   Maltose + Maltohexaose => D-Glucose + Maltoheptaose  (cytosol)
   Genes: k141_182_74
   MetaNetX MNXR95803

54. Xylose isomerase (XYLI2), EC 5.3.1.5
   D-Glucose <=> D-Fructose  (cytosol)
   Genes: k141_217_35
   Rhea 28546, 28547; KEGG R00307; MetaNetX MNXR105254

55. Hexokinase (D-fructose:ATP) (HEX7), EC 2.7.1.1, 2.7.1.4
   ATP + D-Fructose => ADP + D-Fructose 6-phosphate + H+  (cytosol)
   Genes: k141_143_17 or k141_237_46 or k141_275_6 or k141_90_80
   KEGG R00867; MetaNetX MNXR100614

56. Allulose 6-phosphate epimerase (ALLULPE), EC 5.1.3.-
   Allulose 6-phosphate <=> D-Fructose 6-phosphate  (cytosol)
   Genes: k141_39_116
   KEGG R09031; MetaNetX MNXR95774

57. D-fructose 6-phosphate phosphatase (F6PP)
   D-Fructose 6-phosphate + H2O => D-Fructose + Phosphate  (cytosol)
   Genes: k141_130_106 or k141_197_56 or k141_215_12 or k141_64_34 or k141_89_58
   MetaNetX MNXR99077

58. Mannitol-1-phosphate 5-dehydrogenase (M1PD), EC 1.1.1.17
   D-Mannitol 1-phosphate + NAD+ <=> D-Fructose 6-phosphate + H+ + NADH  (cytosol)
   Genes: k141_238_4
   Rhea 19661, 19662; KEGG R02703; MetaNetX MNXR101311

59. Mannose-6-phosphate isomerase (MAN6PI), EC 5.3.1.8
   D-Mannose 6-phosphate <=> D-Fructose 6-phosphate  (cytosol)
   Genes: k141_179_2 or k141_192_44
   KEGG R01819; MetaNetX MNXR101382

60. Sorbitol-6-phosphate dehydrogenase (SBTPD), EC 1.1.1.140
   NAD+ + D-Sorbitol 6-phosphate <=> D-Fructose 6-phosphate + H+ + NADH  (cytosol)
   Genes: k141_64_44
   Rhea 19837, 19838; KEGG R05607; MetaNetX MNXR104285

61. Maltodextrin glucosidase (maltoheptaose) (MLTG5), EC 3.2.1.20
   H2O + Maltoheptaose => D-Glucose + Maltohexaose  (cytosol)
   Genes: k141_197_60 or k141_227_12 or k141_240_13
   MetaNetX MNXR101623

62. Maltodextrin glucosidase (maltohexaose) (MLTG4), EC 3.2.1.20
   H2O + Maltohexaose => D-Glucose + Maltopentaose  (cytosol)
   Genes: k141_197_60 or k141_227_12 or k141_240_13
   MetaNetX MNXR101622

63. Amylomaltase (maltopentaose) (AMALT3), EC 2.4.1.25
   Maltose + Maltopentaose => D-Glucose + Maltohexaose  (cytosol)
   Genes: k141_182_74
   MetaNetX MNXR95802

64. Maltodextrin phosphorylase (maltohexaose) (MLTP2), EC 2.4.1.1
   Maltohexaose + Phosphate <=> D-Glucose 1-phosphate + Maltopentaose  (cytosol)
   Genes: k141_182_75
   Rhea 29683, 29684; MetaNetX MNXR101633

65. Maltodextrin phosphorylase (maltopentaose) (MLTP1), EC 2.4.1.1
   Maltopentaose + Phosphate <=> D-Glucose 1-phosphate + Maltotetraose  (cytosol)
   Genes: k141_182_75
   Rhea 29647, 29648; MetaNetX MNXR101632

66. Maltodextrin phosphorylase (maltoheptaose) (MLTP3), EC 2.4.1.1
   Maltoheptaose + Phosphate <=> D-Glucose 1-phosphate + Maltohexaose  (cytosol)
   Genes: k141_182_75
   MetaNetX MNXR101634

67. Phosphoglucomutase (PGMT), EC 5.4.2.2, 5.4.2.5, 5.4.2.8
   D-Glucose 1-phosphate <=> D-Glucose 6-phosphate  (cytosol)
   Genes: k141_182_169 or k141_192_45 or k141_254_63 or k141_260_42 or k141_273_51 or k141_64_34 or k141_68_47
   KEGG R08639; MetaNetX MNXR102548

68. Alpha,alpha-trehalose-phosphate synthase (UDP-forming) (TRE6PS), EC 2.4.1.15
   D-Glucose 6-phosphate + UDPglucose => H+ + Alpha,alpha'-Trehalose 6-phosphate + UDP  (cytosol)
   Genes: k141_90_202
   Rhea 18889, 18890; KEGG R00836, R06043; MetaNetX MNXR143415

69. Trehalose-6-phosphate hydrolase (TRE6PH), EC 3.2.1.122, 3.2.1.93
   H2O + Alpha,alpha'-Trehalose 6-phosphate => D-Glucose 6-phosphate + D-Glucose  (cytosol)
   Genes: k141_227_12
   Rhea 23008, 23009; KEGG R00837, R06113; MetaNetX MNXR104925

70. Trehalose-phosphatase (TRE6PP), EC 3.1.3.12
   H2O + Alpha,alpha'-Trehalose 6-phosphate => Phosphate + Trehalose  (cytosol)
   Genes: k141_254_62 or k141_90_202 or k141_90_203 or k141_93_20
   Rhea 23420, 23421; KEGG R02778, R06228; MetaNetX MNXR104926

71. Maltose trehalose isomerase (MTI), EC 5.4.99.16
   Trehalose <=> Maltose  (cytosol)
   Genes: k141_227_12 or k141_238_34
   Rhea 15145, 15146; KEGG R01557, R06218; MetaNetX MNXR101757

72. Amylomaltase (maltotriose) (AMALT1), EC 2.4.1.25
   Maltose + Maltotriose => D-Glucose + Maltotetraose  (cytosol)
   Genes: k141_182_74
   MetaNetX MNXR95800

73. Amylomaltase (maltotetraose) (AMALT2), EC 2.4.1.25
   Maltose + Maltotetraose => D-Glucose + Maltopentaose  (cytosol)
   Genes: k141_182_74
   MetaNetX MNXR95801

74. Maltodextrin glucosidase (maltopentaose) (MLTG3), EC 3.2.1.20, 3.2.1.74
   H2O + Maltopentaose => D-Glucose + Maltotetraose  (cytosol)
   Genes: k141_197_60 or k141_227_12 or k141_240_13
   MetaNetX MNXR101621

75. Maltodextrin glucosidase (maltotetraose) (MLTG2)
   H2O + Maltotetraose => D-Glucose + Maltotriose  (cytosol)
   Genes: k141_197_60 or k141_227_12 or k141_240_13
   MetaNetX MNXR101620

76. Maltodextrin glucosidase (maltotriose) (MLTG1), EC 3.2.1.20
   H2O + Maltotriose => D-Glucose + Maltose  (cytosol)
   Genes: k141_197_60 or k141_227_12 or k141_240_13
   MetaNetX MNXR101619

77. Alpha,alpha-trehalase (TREH), EC 3.2.1.28
   H2O + Trehalose => 2 D-Glucose  (cytosol)
   Genes: k141_171_3 or k141_85_19
   Rhea 20868, 20869; KEGG R00010, R06103; MetaNetX MNXR95163

78. TREP
   Phosphate + Trehalose => D-Glucose 1-phosphate + D-Glucose  (cytosol)
   Genes: k141_254_62

79. UDPglucose--hexose-1-phosphate uridylyltransferase (UGLT), EC 2.7.7.12
   Alpha-D-Galactose 1-phosphate + UDPglucose <=> D-Glucose 1-phosphate + UDPgalactose  (cytosol)
   Genes: k141_197_123
   Rhea 13989, 13990; KEGG R00955; MetaNetX MNXR143436

80. UDPglucose 4-epimerase (UDPG4E), EC 5.1.3.2
   UDPglucose <=> UDPgalactose  (cytosol)
   Genes: k141_192_52 or k141_197_122 or k141_273_45
   Rhea 22168, 22169; KEGG R00291; MetaNetX MNXR143428

81. Alpha-amylase (periplasm) (AAMYLpp)
   1,4-alpha-D-glucan => Maltohexaose  (periplasm)
   Genes: k141_238_34
   MetaNetX MNXR95153

82. Arbutin 6-phosphate glucohydrolase (AB6PGH), EC 3.2.1.86
   Arbutin 6-phosphate + H2O => D-Glucose 6-phosphate + Hydroquinone  (cytosol)
   Genes: k141_108_24 or k141_204_24 or k141_64_55 or k141_90_42 or (k141_108_24 and k141_90_42)
   MetaNetX MNXR95165

83. N-acetylmuramate 6-phosphate hydrolase (ACM6PH), EC 4.2.1.126
   N-acetylmuramate 6-phosphate + H2O => N-Acetyl-D-glucosamine 6-phosphate + D-Lactate  (cytosol)
   Genes: k141_258_25
   Rhea 26410, 26411; KEGG R08555; MetaNetX MNXR95273

84. N-acetylglucosamine-6-phosphate deacetylase (AGDC), EC 3.5.1.25
   N-Acetyl-D-glucosamine 6-phosphate + H2O => Acetate + D-Glucosamine 6-phosphate  (cytosol)
   Genes: k141_260_31 or k141_93_39
   Rhea 22936, 22937; KEGG R02059; MetaNetX MNXR95528

85. Glucosamine-6-phosphate deaminase (G6PDA), EC 3.5.99.6
   D-Glucosamine 6-phosphate + H2O => D-Fructose 6-phosphate + Ammonium  (cytosol)
   Genes: k141_260_32 or k141_68_76
   KEGG R00765; MetaNetX MNXR99905

86. N-acetylmannosamine 6-phosphate epimerase (AMANAPEr), EC 5.1.3.9
   N-Acetyl-D-mannosamine 6-phosphate <=> N-Acetyl-D-glucosamine 6-phosphate  (cytosol)
   Genes: k141_68_5
   Rhea 25257, 25258; KEGG R02087; MetaNetX MNXR95804

87. N-Acetylneuraminate lyase (ACNML), EC 4.1.3.3
   N-Acetylneuraminate => N-Acetyl-D-mannosamine + Pyruvate  (cytosol)
   Genes: k141_68_3
   Rhea 23296, 23297; KEGG R01811; MetaNetX MNXR95296

88. N-acetyl-D-mannosamine kinase (AMANK), EC 2.7.1.60
   N-Acetyl-D-mannosamine + ATP => N-Acetyl-D-mannosamine 6-phosphate + ADP + H+  (cytosol)
   Genes: k141_68_6
   Rhea 25253, 25254; KEGG R02705; MetaNetX MNXR95805

89. Adenosine hydrolase (ADNUC), EC 3.2.2.1, 3.2.2.7, 3.2.2.8
   Adenosine + H2O => Adenine + D-Ribose  (cytosol)
   Genes: k141_260_15 or k141_277_81
   Rhea 18669, 18670; KEGG R01245; MetaNetX MNXR95459

90. Ribokinase (RBK), EC 2.7.1.15
   ATP + D-Ribose => ADP + H+ + Alpha-D-Ribose 5-phosphate  (cytosol)
   Genes: k141_224_26 or k141_71_6
   MetaNetX MNXR103431

91. Phosphopentomutase (PPM), EC 5.4.2.2, 5.4.2.7
   Alpha-D-Ribose 1-phosphate <=> Alpha-D-Ribose 5-phosphate  (cytosol)
   Genes: k141_153_29 or k141_182_37 or k141_192_45 or k141_68_47
   MetaNetX MNXR103115

92. Ribose 5-phosphate phosphatase (R5PP)
   H2O + Alpha-D-Ribose 5-phosphate => Phosphate + D-Ribose  (cytosol)
   Genes: k141_130_106 or k141_197_56 or k141_215_12 or k141_260_29 or k141_64_34
   MetaNetX MNXR103410

93. Alcohol dehydrogenase (butanol) (ALCD4), EC 1.1.1.-
   Butanol + NAD+ <=> Butanal + H+ + NADH  (cytosol)
   Genes: k141_147_47 or k141_238_11
   Rhea 33199, 33200; KEGG R03544; MetaNetX MNXR95728

94. Aldehyde dehydrogenase (butanal, NAD) (ALDD4)
   Butanal + H2O + NAD+ => Butyrate (n-C4:0) + 2 H+ + NADH  (cytosol)
   Genes: k141_254_51
   MetaNetX MNXR95755

95. Acetyl-CoA:butyrate-CoA transferase (BUTCT), EC 2.8.3.8
   Acetyl-CoA + Butyrate (n-C4:0) => Acetate + Butanoyl-CoA  (cytosol)
   Genes: k141_130_31 and k141_130_32
   MetaNetX MNXR96217

96. Aldehyde dehydrogenase (phenylacetaldehyde, NAD) (ALDD19xr), EC 1.2.1.39, 1.2.1.5
   H2O + NAD+ + Phenylacetaldehyde <=> 2 H+ + NADH + Phenylacetic acid  (cytosol)
   Genes: k141_133_12 or k141_238_13 or k141_254_51 or k141_4_33
   Rhea 21392, 21393; KEGG R02536; MetaNetX MNXR95743

97. Aldehyde dehydrogenase (propanal, NADP) (ALDD3y)
   H2O + NADP+ + Propanal => 2 H+ + NADPH + Propionate (n-C3:0)  (cytosol)
   Genes: k141_124_23 or k141_198_5 or k141_238_13
   MetaNetX MNXR95754

98. Allose kinase (ALLK), EC 2.7.1.55
   D-Allose + ATP => ADP + D-Allose 6-phosphate + H+  (cytosol)
   Genes: k141_39_117
   KEGG R03576; MetaNetX MNXR95765

99. Allose 6-phosphate isomerase (ALLPI), EC 5.3.1.6
   D-Allose 6-phosphate <=> Allulose 6-phosphate  (cytosol)
   Genes: k141_39_110
   Rhea 28430, 28431; KEGG R09030; MetaNetX MNXR95766

100. Allantoate amidohydrolase (ALLTAMH), EC 3.5.3.9
   Allantoate + 2 H2O + 2 H+ => CO2 + 2 Ammonium + (-)-Ureidoglycolate  (cytosol)
   Genes: k141_95_17 or k141_95_18
   Rhea 32279, 32280; MetaNetX MNXR95768

101. Altronate hydrolase (ALTRH), EC 4.2.1.7
   D-Altronate => 2-Dehydro-3-deoxy-D-gluconate + H2O  (cytosol)
   Genes: k141_235_7
   Rhea 15957, 15958; KEGG R01540; MetaNetX MNXR138045

102. 2-dehydro-3-deoxygluconokinase (DDGLK), EC 2.7.1.178, 2.7.1.45
   2-Dehydro-3-deoxy-D-gluconate + ATP => 2-Dehydro-3-deoxy-D-gluconate 6-phosphate + ADP + H+  (cytosol)
   Genes: k141_229_3 or k141_275_6 or k141_71_6
   Rhea 14797, 14798; KEGG R01541; MetaNetX MNXR138209

103. L-fucose isomerase (ARABDI), EC 5.3.1.3
   D Arabinose <=> D-Ribulose  (cytosol)
   Genes: k141_257_74
   Rhea 13849, 13850; KEGG R01577; MetaNetX MNXR95909

104. L-arabinose isomerase (ARAI), EC 5.3.1.4, 5.3.1.5
   L-Arabinose <=> L-Ribulose  (cytosol)
   Genes: k141_277_49
   MetaNetX MNXR95922

105. L-ribulokinase (L-ribulose) (RBK_L1), EC 2.7.1.16
   ATP + L-Ribulose => ADP + H+ + L-Ribulose 5-phosphate  (cytosol)
   Genes: k141_257_73 or k141_277_48
   Rhea 22072, 22073; KEGG R02439; MetaNetX MNXR103433